One subsystem of bin7.fa_assembly.RAST.mdl (vicru93/Community-scale-metabolic-modelling-in-AD), a genome-scale metabolic model of an organism or community that the file does not name: 18 reactions and 26 genes.
The model file names no subsystems; reactions are grouped by the subsystem or pathway that their identifiers have in BiGG, VMH, KEGG or MetaCyc, so a group may be only a fragment of its pathway.

1. O3-acetyl-L-serine:hydrogen-sulfide 2-amino-2-carboxyethyltransferase, EC 2.5.1.47, 2.5.1.65
   H2S + O-Acetyl-L-serine → Acetate + L-Cysteine  (cytosol)
   Genes: bin7.fa_assembly.RAST.CDS.829 and bin7.fa_assembly.RAST.CDS.829_mRNA and bin7.fa_assembly.RAST.CDS.590 and bin7.fa_assembly.RAST.CDS.590_mRNA

2. L-Cysteine:2-oxoglutarate aminotransferase, EC 2.6.1.1, 2.6.1.3
   2-Oxoglutarate + L-Cysteine ⇌ L-Glutamate + Mercaptopyruvate  (cytosol)
   Genes: bin7.fa_assembly.RAST.CDS.925_mRNA and bin7.fa_assembly.RAST.CDS.677 and bin7.fa_assembly.RAST.CDS.925 and bin7.fa_assembly.RAST.CDS.677_mRNA

3. L-Cysteate:2-oxoglutarate aminotransferase, EC 2.6.1.1
   2-Oxoglutarate + L-Cysteate ⇌ L-Glutamate + 3-Sulfopyruvate  (cytosol)
   Genes: bin7.fa_assembly.RAST.CDS.925_mRNA and bin7.fa_assembly.RAST.CDS.677 and bin7.fa_assembly.RAST.CDS.925 and bin7.fa_assembly.RAST.CDS.677_mRNA

4. 2-keto-4-methylthiobutyrate transamination, EC 2.6.1.5, 2.6.1.57
   L-Glutamate + 4-methylthio 2-oxobutyrate → 2-Oxoglutarate + L-Methionine  (cytosol)

5. ATP:L-methionine S-adenosyltransferase, EC 2.5.1.6
   H2O + ATP + L-Methionine → Phosphate + PPi + S-Adenosyl-L-methionine + H+  (cytosol)
   Genes: (bin7.fa_assembly.RAST.CDS.766_mRNA and bin7.fa_assembly.RAST.CDS.766) or (bin7.fa_assembly.RAST.CDS.1411_mRNA and bin7.fa_assembly.RAST.CDS.1411)

6. S-adenosyl-L-methionine carboxy-lyase [(5-deoxy-5-adenosyl)(3-aminopropyl)methylsulfonium-forming], EC 4.1.1.50
   S-Adenosyl-L-methionine + H+ → CO2 + S-Adenosylmethioninamine  (cytosol)
   Genes: bin7.fa_assembly.RAST.CDS.602

7. S-Adenosylmethioninamine:putrescine 3-aminopropyltransferase, EC 2.5.1.16
   Putrescine + S-Adenosylmethioninamine → H+ + 5-Methylthioadenosine + Spermidine  (cytosol)
   Genes: bin7.fa_assembly.RAST.CDS.695_mRNA and bin7.fa_assembly.RAST.CDS.695

8. S-methyl-5'-thioadenosine:phosphate S-methyl-5-thio-alpha-D-ribosyl-transferase, EC 2.4.2.28
   Phosphate + 5-Methylthioadenosine ⇌ Adenine + methylthioribose-1-phosphate  (cytosol)
   Genes: bin7.fa_assembly.RAST.CDS.1497_mRNA and bin7.fa_assembly.RAST.CDS.1497

9. 5-Methylthio-5-deoxy-D-ribose-1-phosphate ketol-isomerase, EC 5.3.1.23
   methylthioribose-1-phosphate ⇌ methylthioribulose-1-phosphate  (cytosol)
   Genes: bin7.fa_assembly.RAST.CDS.1498_mRNA and bin7.fa_assembly.RAST.CDS.1498

10. S-Methyl-5-thio-D-ribulose-1-phosphate hydro-lyase, EC 4.2.1.109
   methylthioribulose-1-phosphate → 2,3-diketo5-methylthio-1-phosphopentane + H2O  (cytosol)

11. S-Adenosyl-L-methionine:L-homocysteine S-methyltransferase, EC 2.1.1.10
   S-Adenosyl-L-methionine + Homocysteine → S-Adenosyl-homocysteine + L-Methionine + H+  (cytosol)

12. S-Adenosyl-L-homocysteine hydrolase, EC 3.3.1.1
   H2O + S-Adenosyl-homocysteine → Homocysteine + Adenosine  (cytosol)
   Genes: bin7.fa_assembly.RAST.CDS.1267_mRNA and bin7.fa_assembly.RAST.CDS.1267

13. L-methionine:oxidized-thioredoxin S-oxidoreductase, EC 1.8.4.13, 1.8.4.14
   H2O + L-Methionine + trdox ⇌ L-Methionine S-oxide + trdrd  (cytosol)
   Genes: bin7.fa_assembly.RAST.CDS.1229

14. O-acetyl-L-homoserine acetate-lyase (L-homocysteine forming)
   H2S2O3 + O-Acetyl-L-homoserine + trdrd → Acetate + H+ + Sulfite + Homocysteine + trdox  (cytosol)
   Genes: bin7.fa_assembly.RAST.CDS.466 and bin7.fa_assembly.RAST.CDS.1031

15. O-Succinyl-L-homoserine succinate-lyase (adding cysteine), EC 2.5.1.48, 4.2.99.9
   L-Cysteine + O-Succinyl-L-homoserine → Succinate + H+ + (2R)-2-azaniumyl-4-{[(2R)-2-azaniumyl-2-carboxylatoethyl]sulfanyl}butanoate  (cytosol)
   Genes: bin7.fa_assembly.RAST.CDS.466 and bin7.fa_assembly.RAST.CDS.1031

16. O-acetyl-L-homoserine:hydrogen sulfide S-(3-amino-3-carboxypropyl)transferase, EC 2.5.1.49, 4.2.99.10
   H2S + O-Acetyl-L-homoserine → Acetate + Homocysteine  (cytosol)
   Genes: bin7.fa_assembly.RAST.CDS.466 and bin7.fa_assembly.RAST.CDS.1031

17. Succinyl-CoA:L-homoserine O-succinyltransferase, EC 2.3.1.46
   Succinyl-CoA + L-Homoserine → CoA + O-Succinyl-L-homoserine  (cytosol)
   Genes: bin7.fa_assembly.RAST.CDS.21_mRNA and bin7.fa_assembly.RAST.CDS.21

18. O4-succinyl-L-homoserine:hydrogen sulfide S-(3-amino-3-carboxypropyl)transferase, EC 2.5.1.48, 2.5.1.-
   H2S + O-Succinyl-L-homoserine → Succinate + Homocysteine  (cytosol)
   Genes: bin7.fa_assembly.RAST.CDS.466 and bin7.fa_assembly.RAST.CDS.1031

Genes: bin7.fa_assembly.RAST.CDS.829, bin7.fa_assembly.RAST.CDS.829_mRNA, bin7.fa_assembly.RAST.CDS.590, bin7.fa_assembly.RAST.CDS.590_mRNA, bin7.fa_assembly.RAST.CDS.1498_mRNA, bin7.fa_assembly.RAST.CDS.1498, bin7.fa_assembly.RAST.CDS.1497_mRNA, bin7.fa_assembly.RAST.CDS.1497, bin7.fa_assembly.RAST.CDS.466, bin7.fa_assembly.RAST.CDS.1031, bin7.fa_assembly.RAST.CDS.766_mRNA, bin7.fa_assembly.RAST.CDS.766, bin7.fa_assembly.RAST.CDS.1411_mRNA, bin7.fa_assembly.RAST.CDS.1411, bin7.fa_assembly.RAST.CDS.925_mRNA, bin7.fa_assembly.RAST.CDS.677, bin7.fa_assembly.RAST.CDS.925, bin7.fa_assembly.RAST.CDS.677_mRNA, bin7.fa_assembly.RAST.CDS.1229, bin7.fa_assembly.RAST.CDS.695_mRNA, bin7.fa_assembly.RAST.CDS.695, bin7.fa_assembly.RAST.CDS.1267_mRNA, bin7.fa_assembly.RAST.CDS.1267, bin7.fa_assembly.RAST.CDS.21_mRNA, bin7.fa_assembly.RAST.CDS.21, bin7.fa_assembly.RAST.CDS.602

Subsystem: Cysteine and methionine metabolism